244362.0 (lanl/friendlyNets): Thiamine metabolism
Organism: Ruminococcus sp. YE71
9 reactions and 7 genes.
The model file names no subsystems; reactions are grouped by the subsystem or pathway that their identifiers have in BiGG, VMH, KEGG or MetaCyc, so a group may be only a fragment of its pathway.

1. ATP:thiamine diphosphotransferase, EC 2.7.6.2
   Thiamin + ATP => TPP + AMP + H+  (cytosol)
   Genes: SFW33196.1

2. Thiamin hydrolase, EC 3.5.99.2
   H2O + Thiamin => 4-Methyl-5--2-hydroxyethyl-thiazole + H+ + Toxopyrimidine  (cytosol)
   Genes: SFW25640.1

3. ATP:4-amino-5-hydroxymethyl-2-methylpyrimidine 5-phosphotransferase, EC 2.7.1.49
   Toxopyrimidine + ATP => 4-Amino-5-phosphomethyl-2-methylpyrimidine + ADP + H+  (cytosol)
   Genes: SFW25654.1

4. ATP:4-amino-2-methyl-5-phosphomethylpyrimidine phosphotransferase, EC 2.7.4.7
   ATP + H+ + 4-Amino-5-phosphomethyl-2-methylpyrimidine => ADP + 4-Amino-2-methyl-5-diphosphomethylpyrimidine  (cytosol)
   Genes: SFW25654.1

5. 2-methyl-4-amino-5-hydroxymethylpyrimidine-diphosphate:4-methyl-5-(2-phosphoethyl)-thiazole 2-methyl-4-aminopyridine-5-methenyltransferase, EC 2.5.1.3
   4-Methyl-5--2-phosphoethyl-thiazole + 4-Amino-2-methyl-5-diphosphomethylpyrimidine => Thiamine phosphate + PPi  (cytosol)
   Genes: SFW11514.1

6. thiamine-phosphate diphosphorylase, EC 2.5.1.3
   2 H+ + 4-Amino-2-methyl-5-diphosphomethylpyrimidine + 2-(2-Carboxy-4-methylthiazol-5-yl)ethyl phosphate => CO2 + PPi + Thiamine phosphate  (cytosol)
   Genes: SFW11514.1

7. ATP:4-methyl-5-(2-hydroxyethyl)-thiazole 2-phosphotransferase, EC 2.7.1.50
   ATP + 4-Methyl-5--2-hydroxyethyl-thiazole => ADP + H+ + 4-Methyl-5--2-phosphoethyl-thiazole  (cytosol)
   Genes: SFW11532.1

8. 1-Deoxy-D-xylulose-5-phosphate pyruvate-lyase (carboxylating), EC 2.2.1.7
   Pyruvate + H+ + Glyceraldehyde3-phosphate => CO2 + 1-deoxy-D-xylulose5-phosphate  (cytosol)
   Genes: SFW25931.1

9. 2-(2-carboxy-4-methylthiazol-5-yl)ethyl phosphate isomerase, EC 5.3.99.10
   (2R,5Z)-4-methyl-5-[2-(phosphonatooxy)ethylidene]-2,5-dihydro-1,3-thiazole-2-carboxylate => 2-(2-Carboxy-4-methylthiazol-5-yl)ethyl phosphate  (cytosol)
   Genes: SFW23993.1